A KEGG organism pathway
Organism: Methanococcus maripaludis C5 (Prokaryotes > Archaea > Methanobacteriota > Methanococcus)
Projected from a reference pathway through KEGG orthologs, so not all of it need apply to this organism.

## Genes
- MmarC5_1242: enolase [K01689; EC 4.2.1.11]
- MmarC5_1182: DEAD/DEAH box helicase domain protein [K05592; EC 5.6.2.7]
- MmarC5_1636: beta-lactamase domain protein [K12574; EC 3.1.-.-]

The pathway described above: RNA degradation - Methanococcus maripaludis C5
KEGG pathway mmq03018
Class: Genetic Information Processing > Folding, sorting and degradation

The correct processing, quality control and turnover of cellular RNA molecules are critical to many aspects in the expression of genetic information. In eukaryotes, two major pathways of mRNA decay exist and both pathways are initiated by poly(A) shortening of the mRNA. In the 5' to 3' pathway, this is followed by decapping which then permits the 5' to 3' exonucleolytic degradation of transcripts. In the 3' to 5' pathway, the exosome, a large multisubunit complex, plays a key role. The exosome exists in archaeal cells, too. In bacteria, endoribonuclease E, a key enzyme involved in RNA decay and processing, organizes a protein complex called degradosome. RNase E or R interacts with the phosphate-dependent exoribonuclease polynucleotide phosphorylase, DEAD-box helicases, and additional factors in the RNA-degrading complex.
